Path2Models BMID000000140420: Aminobenzoate degradation
Organism: Hirschia baltica (strain ATCC 49814 / DSM 5838 / IFAM 1418)
11 reactions and 18 genes.
The model assigns no subsystems; reactions are grouped by the KEGG pathway of their KEGG reaction, so a group may be only a fragment of its pathway. Arrows are two-way because the pipeline did not curate directions.

1. (S)-3-Hydroxybutanoyl-CoA hydro-lyase, EC 4.2.1.-, 4.2.1.116, 4.2.1.17, 4.2.1.55
   H2O + crotonoyl-CoA(4-) <=> (S)-3-hydroxybutanoyl-CoA(4-)  (intracellular)
   Genes: Hbal_0931 or MetaCyc_GHMV_1385_MONOMER or MetaCyc_GHMV_1443_MONOMER or MetaCyc_GHMV_2045_MONOMER or MetaCyc_GHMV_2524_MONOMER or MetaCyc_GHMV_2739_MONOMER or MetaCyc_GHMV_2747_MONOMER or MetaCyc_GHMV_2876_MONOMER or MetaCyc_GHMV_2898_MONOMER or MetaCyc_GHMV_3087_MONOMER
   KEGG R03026

2. 4-Nitrophenyl phosphate phosphohydrolase, EC 3.1.3.1, 3.1.3.2, 3.1.3.41
   H2O + 4-nitrophenyl phosphate <=> H(+) + 4-nitrophenolate + phosphate  (intracellular)
   Genes: Hbal_0914 or Hbal_0960 or Hbal_2493 or Hbal_2495
   KEGG R03024

3. Gallate:oxygen 4,5-oxidoreductase (decyclizing), EC 1.13.11.57, 1.13.11.8
   2 H(+) + (1E)-4-oxobut-1-ene-1,2,4-tricarboxylate <=> dioxygen + gallate  (intracellular)
   Genes: Hbal_2592 or Hbal_2593
   KEGG R03550, R09565

4. Protocatechuate:oxygen 4,5-oxidoreductase (decyclizing), EC 1.13.11.8
   H(+) + 4-Carboxy-2-hydroxymuconate semialdehyde <=> 3,4-dihydroxybenzoate + dioxygen  (intracellular)
   Genes: Hbal_2592 or Hbal_2593 or MetaCyc_GHMV_2653_MONOMER
   KEGG R01632

5. Anthranilate,NADH:oxygen oxidoreductase (1,2-hydroxylating, deaminating, decarboxylating), EC 1.14.12.1
   3 H(+) + NADH(2-) + anthranilate + dioxygen <=> CO(2) + NH4(+) + catechol + NAD(+)  (intracellular)
   Genes: Hbal_2822
   KEGG R00823

6. Anthranilate,NADPH:oxygen oxidoreductase (1,2-hydroxylating, deaminating, decarboxylating), EC 1.14.12.1
   3 H(+) + anthranilate + dioxygen + NADPH <=> CO(2) + NH4(+) + catechol + NADP(+)  (intracellular)
   Genes: Hbal_2822
   KEGG R00825

7. 4-carboxy-2-hydroxymuconate semialdehyde hemiacetal:NADP+ 2-oxidoreductase, EC 1.1.1.312, 1.2.1.45
   H(+) + 2-oxo-2H-pyran-4,6-dicarboxylate + NADPH <=> 4-carboxy-2-hydroxymuconate semialdehyde hemiacetal + NADP(+)  (intracellular)
   KEGG R04279

8. 2-Hydroxy-2-hydropyrone-4,6-dicarboxylate lyase (decyclizing), EC 5.5.1.1
   4-carboxy-2-hydroxymuconate semialdehyde hemiacetal <=> 4-Carboxy-2-hydroxymuconate semialdehyde  (intracellular)
   KEGG R04489

9. 3-O-Methylgallate:oxygen 4,5-oxidoreductase (decyclizing), EC 1.13.11.-, 1.13.11.8
   H(+) + 2-oxo-2H-pyran-4,6-dicarboxylate + methanol <=> 3-O-methylgallate + dioxygen  (intracellular)
   Genes: Hbal_2592 or Hbal_2593
   KEGG R04280

10. 3-O-methylgallate:oxygen 3,4-oxidoreductase (decyclizing), EC 1.13.11.-, 1.13.11.8
   H(+) + 4-carboxy-2-hydroxy-6-methoxy-6-oxohexa-2,4-dienoate <=> 3-O-methylgallate + dioxygen  (intracellular)
   Genes: Hbal_2592 or Hbal_2593
   KEGG R09272

11. 2-pyrone-4,6-dicarboxylate lactonohydrolase, EC 3.1.1.57
   H(+) + (1E)-4-oxobut-1-ene-1,2,4-tricarboxylate <=> 2-oxo-2H-pyran-4,6-dicarboxylate + H2O  (intracellular)
   KEGG R04277

Genes: Hbal_0931, MetaCyc_GHMV_1385_MONOMER, MetaCyc_GHMV_1443_MONOMER, MetaCyc_GHMV_2045_MONOMER, MetaCyc_GHMV_2524_MONOMER, MetaCyc_GHMV_2739_MONOMER, MetaCyc_GHMV_2747_MONOMER, MetaCyc_GHMV_2876_MONOMER, MetaCyc_GHMV_2898_MONOMER, MetaCyc_GHMV_3087_MONOMER, Hbal_2592, Hbal_2593, MetaCyc_GHMV_2653_MONOMER, Hbal_0914, Hbal_0960, Hbal_2493, Hbal_2495, Hbal_2822